One subsystem of Synechocystis sp. PCC 6803_GCF_001318385.1.seed (wupeng1998/PEAR), a genome-scale metabolic model of Synechocystis sp. PCC 6803: 4 reactions and 2 genes.
The model file names no subsystems; reactions are grouped by the subsystem or pathway that their identifiers have in BiGG, VMH, KEGG or MetaCyc, so a group may be only a fragment of its pathway.

- ATP + L-Aspartate + [L-4-(L-arginin-2-N-yl)aspartate]3 <-> ADP + Phosphate + H+ + cyanophycin primer-L-aspartate in the cytosol. rxn46365_c0 (EC 6.3.2.29), encoded by WP_010872519.1.
- ATP + L-Arginine + cyanophycin primer-L-aspartate <-> ADP + Phosphate + [L-4-(L-arginin-2-N-yl)aspartic acid]n in the cytosol. rxn46344_c0 (EC 6.3.2.30), encoded by WP_010872519.1.
- ATP + L-Aspartate + [L-4-(L-arginin-2-N-yl)aspartic acid]n <-> ADP + Phosphate + Cyanophycin-aspartate in the cytosol. CphA (ambiguous) (EC 6.3.2.29), encoded by WP_010872519.1.
- H2O + [L-4-(L-arginin-2-N-yl)aspartic acid]n <-> (2S)-2-{[(3S)-3-azaniumyl-3-carboxylatopropanoyl]amino}-5-{[azaniumyl(imino)methyl]amino}pentanoate in the cytosol. rxn42177_c0 (EC 3.4.15.6), encoded by WP_010872518.1.

Subsystem: cyanophycin metabolism